Selenocompound metabolism in Streptococcus sobrinus
Subsystem of 1310.8 (emmamglass/Bacterial_Pathogens_GENRE_Database), a genome-scale metabolic model of Streptococcus sobrinus. It holds 8 reactions and 22 genes.
The model file names no subsystems; reactions are grouped by the subsystem or pathway that their identifiers have in BiGG, VMH, KEGG or MetaCyc, so a group may be only a fragment of its pathway.
Gene identifiers with a prefix, such as ssob:DK181_01825, appear to be sequence matches in KEGG and can belong to other species.

reaction | equation | compartment | EC | gene rule | PMID
rxn32752_c: Hydrogen selenide:NADP+ oxidoreductase | Selenite + 3 NADPH + 4 H+ <=> Selenide + 3 H2O + 3 NADP | cytosol | 1.8.1.-, 1.8.1.9 | ssob:DK181_01825 or dmt:DESME_05520 or bprc:D521_1445 or tsm:ASU32_13775 or ipo:Ilyop_2474 | -
rxn34306_c: CHLREDRAFT_179884 aminotransferase-like protein [SP:A8JGE3_CHLRE] | Selenocysteine + AH2 <=> L-Alanine + Selenide + A | cytosol | 4.4.1.16 | cuj:CUL131002_1183c or ssob:DK181_01210 or rhj:HZY79_11435 | -
rxn16213_c: methaneselenol:NADP+ oxidoreductase | Methylselenic acid + 2 NADPH + 3 H+ <=> Methaneselenol + 2 H2O + 2 NADP | cytosol | 1.8.1.9 | ssob:DK181_01825 or dmt:DESME_05520 or bprc:D521_1445 or tsm:ASU32_13775 or ipo:Ilyop_2474 | -
rxn23129_c: ATP:selenate adenylyltransferase | Selenate + ATP <=> PPi + Adenylylselenate | cytosol | 2.7.7.4 | fer:FNB15_04195 or bvl:BF3285c1_0489 or gur:Gura_3828 or rpe:RPE_1761 or ctyk:CTK_C12920 or gao:A2G06_08380 | -
rxn31264_c: O-phosphorylhomoserine phosphate-lyase (adding selenocysteine) | O-Phosphorylhomoserine + Selenocysteine <=> Phosphate + Selenocystathionine | cytosol | 2.5.1.48 | ssob:DK181_08610 | -
rxn03379_c: Selenocystathionine L-homocysteine-lyase (deaminating) | Selenocystathionine + H2O <=> NH3 + Pyruvate + Selenohomocysteine | cytosol | 4.4.1.8 | ssob:DK181_08605 | -
rxn16206_c: 5-methyltetrahydropteroyltri-L-glutamate:L-selenohomocysteine Se-methyltransferase | Selenohomocysteine + 5-Methyltetrahydropteroyltri-L-glutamate <=> Selenomethionine + Tetrahydropteroyltri-L-glutamate | cytosol | 2.1.1.13, 2.1.1.14 | ssob:DK181_06685 or ssob:DK181_08315 or ssob:DK181_06535 or daa:AKL17_2636 or ssob:DK181_02295 | -
rxn06781_c: Selenomethionine:tRNAMet ligase (AMP-forming) | ATP + 2 H+ + Selenomethionine + tRNA(Met) <=> Selenomethionyl-tRNA(Met) + PPi + AMP | cytosol | 6.1.1.10 | ssob:DK181_08210 | -

Genes: ssob:DK181_06685, ssob:DK181_08315, ssob:DK181_06535, daa:AKL17_2636, ssob:DK181_02295, ssob:DK181_01825, dmt:DESME_05520, bprc:D521_1445, tsm:ASU32_13775, ipo:Ilyop_2474, fer:FNB15_04195, bvl:BF3285c1_0489, gur:Gura_3828, rpe:RPE_1761, ctyk:CTK_C12920, gao:A2G06_08380, ssob:DK181_08210, ssob:DK181_08605, cuj:CUL131002_1183c, ssob:DK181_01210, rhj:HZY79_11435, ssob:DK181_08610